S. cerevisiae iND750 (saragcorreia/consensus_tsmm): Transport, Peroxisomal
Organism: Saccharomyces cerevisiae S288C
39 reactions and 4 genes.

1. _3-(4-hydroxyphenyl)pyruvate peroxisomal transport via proton symport (34HPPt2p)
   3-(4-Hydroxyphenyl)pyruvate [cytosol] + H+ [cytosol] <=> 3-(4-Hydroxyphenyl)pyruvate [peroxisome] + H+ [peroxisome]

2. _4-hydroxy-2-oxoglutarate peroxisomal transport via diffusion (4H2OGLTtp)
   4-Hydroxy-2-oxoglutarate [cytosol] <=> 4-Hydroxy-2-oxoglutarate [peroxisome]

3. acetylcarnitine transport out of peroxisome (ACRNtp)
   O-Acetylcarnitine [peroxisome] => O-Acetylcarnitine [cytosol]

4. acetate transport, peroxisomal (ACtp)
   Acetate [cytosol] <=> Acetate [peroxisome]

5. aspartate-glutamate peroxisomal shuttle (ASPGLUtp)
   L-Aspartate [cytosol] + L-Glutamate [peroxisome] <=> L-Aspartate [peroxisome] + L-Glutamate [cytosol]

6. AMP/ATP transporter, peroxisomal (ATP2tp_H)
   AMP [peroxisome] + ATP [cytosol] + H+ [peroxisome] => AMP [cytosol] + ATP [peroxisome] + H+ [cytosol]
   Genes: ANT1 [YPR128C]

7. ADP/ATP transporter, peroxisomal (ATPtp_H)
   ADP [peroxisome] + ATP [cytosol] + H+ [peroxisome] => ADP [cytosol] + ATP [peroxisome] + H+ [cytosol]
   Genes: ANT1 [YPR128C]

8. CO2 peroxisomal transport (CO2tp)
   CO2 [cytosol] <=> CO2 [peroxisome]

9. carnitine-acetylcarnitine carrier, peroxisomal (CRNCARtp)
   O-Acetylcarnitine [peroxisome] + L-Carnitine [cytosol] => O-Acetylcarnitine [cytosol] + L-Carnitine [peroxisome]

10. carnitine transport into peroxsiome (CRNtp)
   L-Carnitine [cytosol] => L-Carnitine [peroxisome]

11. cystathione peroxisomal transport (CYSTtp)
   L-Cystathionine [cytosol] <=> L-Cystathionine [peroxisome]

12. L-erythro-4-hydroxyglutamate peroxisomal transport via diffusion (E4HGLUtp)
   L-erythro-4-Hydroxyglutamate [cytosol] <=> L-erythro-4-Hydroxyglutamate [peroxisome]

13. fatty acid peroxisomal transport (FA100tp)
   Decanoate (n-C10:0) [cytosol] => Decanoate (n-C10:0) [peroxisome]

14. fatty acid peroxisomal transport (FA120tp)
   Dodecanoate (n-C12:0) [cytosol] => Dodecanoate (n-C12:0) [peroxisome]

15. fatty acid peroxisomal transport via ABC system (FA140COAabcp)
   ATP [peroxisome] + H2O [peroxisome] + Tetradecanoyl-CoA (n-C14:0CoA) [cytosol] => ADP [peroxisome] + H+ [peroxisome] + Phosphate [peroxisome] + Tetradecanoyl-CoA (n-C14:0CoA) [peroxisome]
   Genes: (PXA2 [YKL188C]) and (PXA1 [YPL147W])

16. fatty acid peroxisomal transport (FA140tp)
   tetradecanoate (n-C14:0) [cytosol] => tetradecanoate (n-C14:0) [peroxisome]

17. fatty acid peroxisomal transport via ABC system (FA141COAabcp)
   ATP [peroxisome] + H2O [peroxisome] + Tetradecenoyl-CoA (n-C14:1CoA) [cytosol] => ADP [peroxisome] + H+ [peroxisome] + Phosphate [peroxisome] + Tetradecenoyl-CoA (n-C14:1CoA) [peroxisome]
   Genes: (PXA2 [YKL188C]) and (PXA1 [YPL147W])

18. fatty acid peroxisomal transport (FA141tp)
   tetradecenoate (n-C14:1) [cytosol] => tetradecenoate (n-C14:1) [peroxisome]

19. fatty acyl-CoA peroxisomal transport via ABC system (FA160COAabcp)
   ATP [peroxisome] + H2O [peroxisome] + Palmitoyl-CoA (n-C16:0CoA) [cytosol] => ADP [peroxisome] + H+ [peroxisome] + Phosphate [peroxisome] + Palmitoyl-CoA (n-C16:0CoA) [peroxisome]
   Genes: (PXA2 [YKL188C]) and (PXA1 [YPL147W])

20. fatty acid peroxisomal transport (FA160tp)
   Hexadecanoate (n-C16:0) [cytosol] => Hexadecanoate (n-C16:0) [peroxisome]

21. fatty acyl-CoA peroxisomal transport via ABC system (FA161COAabcp)
   ATP [peroxisome] + H2O [peroxisome] + Hexadecenoyl-CoA (n-C16:1CoA) [cytosol] => ADP [peroxisome] + H+ [peroxisome] + Hexadecenoyl-CoA (n-C16:1CoA) [peroxisome] + Phosphate [peroxisome]
   Genes: (PXA2 [YKL188C]) and (PXA1 [YPL147W])

22. fatty acid peroxisomal transport (FA161tp)
   Hexadecenoate (n-C16:1) [cytosol] => Hexadecenoate (n-C16:1) [peroxisome]

23. fatty acyl-CoA transport via ABC system (FA180COAabcp)
   ATP [peroxisome] + H2O [peroxisome] + Stearoyl-CoA (n-C18:0CoA) [cytosol] => ADP [peroxisome] + H+ [peroxisome] + Phosphate [peroxisome] + Stearoyl-CoA (n-C18:0CoA) [peroxisome]
   Genes: (PXA2 [YKL188C]) and (PXA1 [YPL147W])

24. fatty acyl-CoA peroxisomal transport via ABC system (FA181COAabcp)
   ATP [peroxisome] + H2O [peroxisome] + Octadecenoyl-CoA (n-C18:1CoA) [cytosol] => ADP [peroxisome] + H+ [peroxisome] + Octadecenoyl-CoA (n-C18:1CoA) [peroxisome] + Phosphate [peroxisome]
   Genes: (PXA2 [YKL188C]) and (PXA1 [YPL147W])

25. fatty acyl-CoA peroxisomal transport via ABC system (FA182COAabcp)
   ATP [peroxisome] + H2O [peroxisome] + Octadecynoyl-CoA (n-C18:2CoA) [cytosol] => ADP [peroxisome] + H+ [peroxisome] + Octadecynoyl-CoA (n-C18:2CoA) [peroxisome] + Phosphate [peroxisome]
   Genes: (PXA2 [YKL188C]) and (PXA1 [YPL147W])

26. fatty acid peroxisomal transport (FA240tp)
   tetracosanoate (n-C24:0) [cytosol] => tetracosanoate (n-C24:0) [peroxisome]
   Genes: FAT1 [YBR041W]

27. fatty acid peroxisomal transport (FA260tp)
   hexacosanoate (n-C26:0) [cytosol] => hexacosanoate (n-C26:0) [peroxisome]
   Genes: FAT1 [YBR041W]

28. fatty acid peroxisomal transport (FA80tp)
   octanoate (n-C8:0) [cytosol] => octanoate (n-C8:0) [peroxisome]

29. glyoxylate transport, peroxisomal (GLXtp)
   Glyoxylate [cytosol] <=> Glyoxylate [peroxisome]

30. H2O transport, peroxisomal (H2Otp)
   H2O [cytosol] <=> H2O [peroxisome]

31. Homocysteine peroxisomal transport via proton symport (HCYSt2p)
   H+ [cytosol] + L-Homocysteine [cytosol] <=> H+ [peroxisome] + L-Homocysteine [peroxisome]

32. ammonia peroxisomal transport (NH4tp)
   Ammonium [cytosol] <=> Ammonium [peroxisome]

33. NMN peroxisomal transport via proton symport (NMNt2p)
   H+ [cytosol] + NMN [cytosol] <=> H+ [peroxisome] + NMN [peroxisome]

34. phosphate peroxisomal transport via proton symport (PIt2p)
   H+ [cytosol] + Phosphate [cytosol] <=> H+ [peroxisome] + Phosphate [peroxisome]

35. pyruvate peroxisomal transport via proton symport (PYRt2p)
   H+ [cytosol] + Pyruvate [cytosol] <=> H+ [peroxisome] + Pyruvate [peroxisome]

36. tyrosine peroxisomal transport via proton symport (TYRt2p)
   H+ [cytosol] + L-Tyrosine [cytosol] <=> H+ [peroxisome] + L-Tyrosine [peroxisome]

37. citrate/malate antiport into peroxisome (CITtap)
   Citrate [peroxisome] + L-Malate [cytosol] <=> Citrate [cytosol] + L-Malate [peroxisome]

38. citrate/isocitrate antiport into peroxisome (CITtcp)
   Citrate [cytosol] + Isocitrate [peroxisome] <=> Citrate [peroxisome] + Isocitrate [cytosol]

39. malate/oxaloacetate shuttle (MALOAAtp)
   L-Malate [peroxisome] + Oxaloacetate [cytosol] <=> L-Malate [cytosol] + Oxaloacetate [peroxisome]